Phenylalanine, tyrosine and tryptophan biosynthesis in Sharpea azabuensis
Subsystem of 322505.0 (lanl/friendlyNets), a genome-scale metabolic model of Sharpea azabuensis. It holds 21 reactions and 16 genes.
The model file names no subsystems; reactions are grouped by the subsystem or pathway that their identifiers have in BiGG, VMH, KEGG or MetaCyc, so a group may be only a fragment of its pathway.

- Shikimate + ATP → 3-phosphoshikimate + ADP + H+ in the cytosol. ATP:shikimate 3-phosphotransferase (EC 2.7.1.71), encoded by SFD74690.1.
- Phosphoenolpyruvate + 3-phosphoshikimate ⇌ Phosphate + 5-O--1-Carboxyvinyl-3-phosphoshikimate in the cytosol. Phosphoenolpyruvate:3-phosphoshikimate 5-O-(1-carboxyvinyl)-transferase (EC 2.5.1.19), encoded by SFD74769.1.
- 5-O--1-Carboxyvinyl-3-phosphoshikimate → Phosphate + Chorismate in the cytosol. 5-O-(1-Carboxyvinyl)-3-phosphoshikimate phosphate-lyase (chorismate-forming) (EC 4.2.3.5), encoded by SFD74745.1.
- Chorismate + L-Glutamine → Anthranilate + Pyruvate + L-Glutamate + H+ in the cytosol. Chorismate pyruvate-lyase (amino-accepting) (EC 4.1.3.27), encoded by SFE08497.1 and SFE08540.1.
- Anthranilate + PRPP → PPi + H+ + N-5-phosphoribosyl-anthranilate in the cytosol. N-(5-Phospho-D-ribosyl)anthranilate:pyrophosphate phosphoribosyl-transferase (EC 2.4.2.18), encoded by SFE08591.1.
- N-5-phosphoribosyl-anthranilate ⇌ 1-(2-carboxyphenylamino)-1-deoxyribulose 5-phosphate in the cytosol. N-(5-Phospho-beta-D-ribosyl)anthranilate ketol-isomerase (EC 5.3.1.24), encoded by SFE08673.1.
- H+ + 1-(2-carboxyphenylamino)-1-deoxyribulose 5-phosphate → H2O + CO2 + Indoleglycerol phosphate in the cytosol. 1-(2-Carboxyphenylamino)-1-deoxy-D-ribulose-5-phosphate carboxy-lyase(cyclizing) (EC 4.1.1.48), encoded by SFE08631.1.
- Indoleglycerol phosphate ⇌ Glyceraldehyde3-phosphate + indol in the cytosol. (1S,2R)-1-C-(indol-3-yl)glycerol 3-phosphate D-glyceraldehyde-3-phosphate-lyase (EC 4.1.2.8, 4.2.1.20), encoded by SFE08709.1 and SFE08744.1.
- L-Serine + indol → L-Tryptophan + H2O in the cytosol. L-serine hydro-lyase (adding indole; L-tryptophan-forming) (EC 4.2.1.122, 4.2.1.20), encoded by SFE08709.1 and SFE08744.1.
- Chorismate → Prephenate in the cytosol. Chorismate pyruvatemutase (EC 5.4.99.5), encoded by SFD74720.1 or SFD74720.1.
- Prephenate + NAD → p-hydroxyphenylpyruvate + NADH + CO2 in the cytosol. Prephenate:NAD+ oxidoreductase(decarboxylating) (EC 1.3.1.12), encoded by SFE31759.1 or SFD74769.1.
- NADP + Prephenate → NADPH + CO2 + p-hydroxyphenylpyruvate in the cytosol. Prephenate:NADP+ oxidoreductase(decarboxylating) (EC 1.3.1.13), encoded by SFE31759.1.
- H+ + Prephenate → Phenylpyruvate + H2O + CO2 in the cytosol. prephenate hydro-lyase (decarboxylating; phenylpyruvate-forming) (EC 4.2.1.51, 4.2.1.91), encoded by SFD74720.1 or SFD74720.1.
- NH3 + Chorismate → H2O + Pyruvate + H+ + Anthranilate in the cytosol. chorismate pyruvate-lyase (amino-accepting; anthranilate-forming) (EC 4.1.3.27), encoded by SFE08497.1 and SFE08540.1.
- NADP + Shikimate ⇌ 3-Dehydroshikimate + NADPH + H+ in the cytosol. Shikimate:NADP+ 3-oxidoreductase (EC 1.1.1.25, 1.1.1.282), encoded by SFD91618.1.
- NAD + Shikimate ⇌ NADH + H+ + 3-Dehydroshikimate in the cytosol. shikimate:NAD+ 3-oxidoreductase (EC 1.1.1.-, 1.1.1.282), encoded by SFD91618.1.
- Quinate + NAD ⇌ NADH + H+ + 5-Dehydroquinate in the cytosol. L-quinate:NAD+ 3-oxidoreductase (EC 1.1.1.24, 1.1.1.282), encoded by SFD91618.1.
- 5-Dehydroquinate → H2O + 3-Dehydroshikimate in the cytosol. 3-Dehydroquinate hydro-lyase (EC 4.2.1.10), encoded by SFD65408.1.
- NADP + Quinate ⇌ NADPH + H+ + 5-Dehydroquinate in the cytosol. L-quinate:NADP+ 3-oxidoreductase (EC 1.1.1.282), encoded by SFD91618.1.
- H2O + Phosphoenolpyruvate + D-Erythrose4-phosphate → Phosphate + DAHP in the cytosol. Phosphoenolpyruvate:D-erythrose-4-phosphate C-(1-carboxyvinyl)transferase (phosphate hydrolysing, 2-carboxy-2-oxoethyl-forming) (EC 2.5.1.54, 4.1.2.15), encoded by SFD77476.1.
- DAHP → 5-Dehydroquinate + Phosphate in the cytosol. 2-Dehydro-3-deoxy-D-arabino-heptonate 7-phosphate phosphate-lyase (cyclyzing) (EC 4.2.3.4), encoded by SFD74809.1.